A KEGG organism pathway
Organism: Metallosphaera tengchongensis (Prokaryotes > Archaea > Thermoproteota > Metallosphaera) (part 1 of 2)
The steps and any description are KEGG's general ones. This genome's genes are matched to them by orthology.

[Reaction sequence 1]
1. Acetyl-CoA <=> Malonyl-CoA. ATP + Acetyl-CoA + HCO3- <=> ADP + Orthophosphate + Malonyl-CoA (R00742, EC 6.4.1.2). Catalysed by acetyl-CoA/propionyl-CoA carboxylase: GWK48_06030; acetyl-CoA/propionyl-CoA carboxylase: GWK48_00695; biotin carboxyl carrier protein: GWK48_06025.
2. Malonyl-CoA <=> 3-Oxopropanoate. 3-Oxopropanoate + CoA + NADP+ <=> Malonyl-CoA + NADPH + H+ (R00740, EC 1.2.1.75). Catalysed by malonyl-CoA/succinyl-CoA reductase (NADPH): asd (GWK48_08305).
3. 3-Oxopropanoate <=> 3-Hydroxypropanoate. 3-Hydroxypropanoate + NADP+ <=> 3-Oxopropanoate + NADPH + H+ (R09289, EC 1.1.1.298). Catalysed by 3-hydroxypropionate dehydrogenase (NADP+): GWK48_03785.
4. 3-Hydroxypropanoate <=> 3-Hydroxypropionyl-CoA. 3-Hydroxypropionyl-CoA + Diphosphate + AMP <=> 3-Hydroxypropanoate + CoA + ATP (R09286, EC 6.2.1.36). Catalysed by 3-hydroxypropionyl-coenzyme A synthetase: acs (GWK48_00965).
5. 3-Hydroxypropionyl-CoA <=> Propenoyl-CoA. 3-Hydroxypropionyl-CoA <=> Propenoyl-CoA + H2O (R03045, EC 4.2.1.116, 4.2.1.17). Catalysed by enoyl-CoA hydratase: GWK48_07185; 3-hydroxypropionyl-coenzyme A dehydratase: GWK48_03830.
6. Propenoyl-CoA <=> Propanoyl-CoA. Propanoyl-CoA + NADP+ <=> Propenoyl-CoA + NADPH + H+ (R00919, EC 1.3.1.84). Catalysed by acryloyl-coenzyme A reductase: GWK48_03460.
7. Propanoyl-CoA <=> (S)-Methylmalonyl-CoA. ATP + Propanoyl-CoA + HCO3- <=> ADP + Orthophosphate + (S)-Methylmalonyl-CoA (R01859, EC 6.4.1.3). Catalysed by acetyl-CoA/propionyl-CoA carboxylase: GWK48_06030; acetyl-CoA/propionyl-CoA carboxylase: GWK48_00695; biotin carboxyl carrier protein: GWK48_06025.
8. (S)-Methylmalonyl-CoA <=> (R)-Methylmalonyl-CoA. (R)-Methylmalonyl-CoA <=> (S)-Methylmalonyl-CoA (R02765, EC 5.1.99.1). Catalysed by methylmalonyl-CoA/ethylmalonyl-CoA epimerase: mce (GWK48_09180).
9. (R)-Methylmalonyl-CoA <=> Succinyl-CoA (R00833, EC 5.4.99.2). Catalysed by methylmalonyl-CoA mutase, N-terminal domain: GWK48_09185; methylmalonyl-CoA mutase, C-terminal domain: GWK48_03635.
10. Succinyl-CoA <=> Succinate semialdehyde. Succinyl-CoA + NADPH + H+ <=> Succinate semialdehyde + NADP+ + CoA (R09280, EC 1.2.1.76). Catalysed by malonyl-CoA/succinyl-CoA reductase (NADPH): asd; succinyl-CoA reductase: GWK48_02495.
11. Succinate semialdehyde <=> 4-Hydroxybutanoic acid. 4-Hydroxybutanoic acid + NADP+ <=> Succinate semialdehyde + H+ + NADPH (R09281, EC 1.1.1.-). Catalysed by succinate semialdehyde reductase (NADPH): GWK48_03470.
12. 4-Hydroxybutanoic acid <=> 4-Hydroxybutyryl-CoA. 4-Hydroxybutanoic acid + ATP + CoA <=> 4-Hydroxybutyryl-CoA + AMP + Diphosphate (R09279, EC 6.2.1.40). Catalysed by 4-hydroxybutyrate---CoA ligase (AMP-forming): GWK48_07475; 4-hydroxybutyrate---CoA ligase (AMP-forming): GWK48_03480; 4-hydroxybutyrate---CoA ligase (AMP-forming): GWK48_07380.
13. 4-Hydroxybutyryl-CoA <=> Crotonoyl-CoA. 4-Hydroxybutyryl-CoA <=> Crotonoyl-CoA + H2O (R10782, EC 4.2.1.120). Catalysed by 4-hydroxybutyryl-CoA dehydratase / vinylacetyl-CoA-Delta-isomerase: GWK48_00525, GWK48_10830.
14. Crotonoyl-CoA <=> (S)-3-Hydroxybutanoyl-CoA. (S)-3-Hydroxybutanoyl-CoA <=> Crotonoyl-CoA + H2O (R03026, EC 4.2.1.17). Catalysed by enoyl-CoA hydratase: GWK48_07185; enoyl-CoA hydratase / 3-hydroxyacyl-CoA dehydrogenase: GWK48_03475, GWK48_07365, GWK48_07450.
15. (S)-3-Hydroxybutanoyl-CoA <=> Acetoacetyl-CoA. (S)-3-Hydroxybutanoyl-CoA + NAD+ <=> Acetoacetyl-CoA + NADH + H+ (R01975, EC 1.1.1.35). Catalysed by enoyl-CoA hydratase / 3-hydroxyacyl-CoA dehydrogenase: GWK48_03475, GWK48_07365, GWK48_07450.
16. Acetoacetyl-CoA <=> Acetyl-CoA. 2 Acetyl-CoA <=> CoA + Acetoacetyl-CoA (R00238, EC 2.3.1.9). Catalysed by acetyl-CoA C-acetyltransferase: GWK48_00375, GWK48_01825, GWK48_06500, GWK48_06505, GWK48_07350, GWK48_07405, GWK48_09085.

[Reaction sequence 2]
1. Acetyl-CoA <=> Pyruvate. 2 Reduced ferredoxin + Acetyl-CoA + CO2 + 2 H+ <=> 2 Oxidized ferredoxin + Pyruvate + CoA (R01196, EC 1.2.7.1, 1.2.7.11). Catalysed by pyruvate ferredoxin oxidoreductase alpha subunit: GWK48_06690, GWK48_07320; pyruvate ferredoxin oxidoreductase beta subunit: GWK48_06695, GWK48_07325, GWK48_07880; pyruvate ferredoxin oxidoreductase delta subunit: GWK48_06685, GWK48_07315, GWK48_07890; pyruvate ferredoxin oxidoreductase gamma subunit: GWK48_06680, GWK48_07895; 2-oxoglutarate/2-oxoacid ferredoxin oxidoreductase subunit alpha: GWK48_07980; 2-oxoglutarate/2-oxoacid ferredoxin oxidoreductase subunit beta: GWK48_07975.
2. Pyruvate <=> Phosphoenolpyruvate. ATP + Pyruvate + H2O <=> AMP + Phosphoenolpyruvate + Orthophosphate (R00199, EC 2.7.9.2). Catalysed by pyruvate, water dikinase: ppsA (GWK48_02080), GWK48_06970.
3. Phosphoenolpyruvate <=> Oxaloacetate. Orthophosphate + Oxaloacetate <=> H2O + Phosphoenolpyruvate + CO2 (R00345, EC 4.1.1.31). Catalysed by phosphoenolpyruvate carboxylase: GWK48_08660.
4. Oxaloacetate <=> (S)-Malate. (S)-Malate + NAD+ <=> Oxaloacetate + NADH + H+ (R00342, EC 1.1.1.37). Catalysed by malate dehydrogenase: GWK48_06850.
5. (S)-Malate <=> Fumarate. (S)-Malate <=> Fumarate + H2O (R01082, EC 4.2.1.2). Catalysed by fumarate hydratase subunit alpha: GWK48_07230; fumarate hydratase subunit beta: GWK48_07225; fumarate hydratase, class II: GWK48_00955.
6. Fumarate <=> Succinate. Quinone + Succinate <=> Hydroquinone + Fumarate (R02164, EC 1.3.5.1). Catalysed by succinate dehydrogenase flavoprotein subunit: GWK48_07220, GWK48_08980; succinate dehydrogenase iron-sulfur subunit: sdhB (GWK48_07205), GWK48_08985; succinate dehydrogenase cytochrome b subunit: sdhC (GWK48_07215), GWK48_08990; succinate dehydrogenase membrane anchor subunit: GWK48_07210; succinate dehydrogenase subunit D: GWK48_08995.
7. Succinate <=> Succinyl-CoA. ATP + Succinate + CoA <=> ADP + Orthophosphate + Succinyl-CoA (R00405, EC 6.2.1.5). Catalysed by succinyl-CoA synthetase alpha subunit: sucD (GWK48_01555); succinyl-CoA synthetase beta subunit: GWK48_01550.
8. Succinyl-CoA <=> Succinate semialdehyde. Reaction R09280 (asd, GWK48_02495), as in step 10 of reaction sequence 1.
9. Succinate semialdehyde <=> 4-Hydroxybutanoic acid. Reaction R09281 (GWK48_03470), as in step 11 of reaction sequence 1.
10. 4-Hydroxybutanoic acid <=> 4-Hydroxybutyryl-CoA. Reaction R09279 (GWK48_07475, GWK48_03480, GWK48_07380), as in step 12 of reaction sequence 1.
11. 4-Hydroxybutyryl-CoA <=> Crotonoyl-CoA. Reaction R10782 (GWK48_00525, GWK48_10830), as in step 13 of reaction sequence 1.
12. Crotonoyl-CoA <=> (S)-3-Hydroxybutanoyl-CoA. Reaction R03026 (GWK48_07185, GWK48_03475, GWK48_07365, GWK48_07450), as in step 14 of reaction sequence 1.
13. (S)-3-Hydroxybutanoyl-CoA <=> Acetoacetyl-CoA. Reaction R01975 (GWK48_03475, GWK48_07365, GWK48_07450), as in step 15 of reaction sequence 1.
14. Acetoacetyl-CoA <=> Acetyl-CoA. Reaction R00238 (GWK48_00375, GWK48_01825, GWK48_06500, GWK48_06505, GWK48_07350, GWK48_07405, GWK48_09085), as in step 16 of reaction sequence 1.

[Reaction sequence 3]
1. D-Gluconic acid <=> 2-Dehydro-3-deoxy-D-gluconate. D-Gluconic acid <=> 2-Dehydro-3-deoxy-D-gluconate + H2O (R01538, EC 4.2.1.140). Catalysed by gluconate/galactonate dehydratase: GWK48_00490.
2. 2-Dehydro-3-deoxy-D-gluconate <=> D-Glyceraldehyde + Pyruvate (R08570, EC 4.1.2.55). Catalysed by 2-dehydro-3-deoxy-phosphogluconate/2-dehydro-3-deoxy-6-phosphogalactonate aldolase: GWK48_00445.
3. New starting compound: D-Galactonate <=> 2-Dehydro-3-deoxy-D-galactonate. D-Galactonate <=> 2-Dehydro-3-deoxy-D-galactonate + H2O (R03033, EC 4.2.1.140). Catalysed by gluconate/galactonate dehydratase: GWK48_00490.
4. 2-Dehydro-3-deoxy-D-galactonate <=> D-Glyceraldehyde + Pyruvate. 2-Dehydro-3-deoxy-D-galactonate <=> Pyruvate + D-Glyceraldehyde (R10616, EC 4.1.2.55). Catalysed by 2-dehydro-3-deoxy-phosphogluconate/2-dehydro-3-deoxy-6-phosphogalactonate aldolase: GWK48_00445.
5. D-Glyceraldehyde <=> D-Glycerate. D-Glyceraldehyde + H2O + Acceptor <=> D-Glycerate + Reduced acceptor (R10324, EC 1.2.99.8). Catalysed by glyceraldehyde dehydrogenase large subunit: GWK48_06640; glyceraldehyde dehydrogenase medium subunit: GWK48_06650; glyceraldehyde dehydrogenase small subunit: GWK48_06645.

[Reaction sequence 4 (genes listed for only part of it)]
1. Oxaloacetate + Propanoyl-CoA <=> 2-Methylcitrate. 2-Methylcitrate + CoA <=> Propanoyl-CoA + Oxaloacetate + H2O (R00931, EC 2.3.3.5). Catalysed by 2-methylcitrate synthase: GWK48_01215.
2. 2-Methylcitrate <=> 2-Methyl-trans-aconitate. Reaction R11263. No gene is listed for this step.
3. 2-Methyl-trans-aconitate <=> (Z)-But-2-ene-1,2,3-tricarboxylate. Reaction R11264. No gene is listed for this step.
- Alternative to steps 2-3: 2-Methylcitrate <=> (Z)-But-2-ene-1,2,3-tricarboxylate. 2-Methylcitrate <=> (Z)-But-2-ene-1,2,3-tricarboxylate + H2O (R04424, EC 4.2.1.79). Catalysed by 2-methylcitrate dehydratase: GWK48_06535.
4. (Z)-But-2-ene-1,2,3-tricarboxylate <=> (2S,3R)-3-Hydroxybutane-1,2,3-tricarboxylate. (2S,3R)-3-Hydroxybutane-1,2,3-tricarboxylate <=> (Z)-But-2-ene-1,2,3-tricarboxylate + H2O (R04425, EC 4.2.1.99). Catalysed by aconitate hydratase A / 2-methylisocitrate dehydratase: acnA (GWK48_00900).
5. (2S,3R)-3-Hydroxybutane-1,2,3-tricarboxylate <=> Succinate. (2S,3R)-3-Hydroxybutane-1,2,3-tricarboxylate <=> Pyruvate + Succinate (R00409, EC 4.1.3.30). Catalysed by methylisocitrate lyase: prpB (GWK48_06540).
6. Succinate <=> Fumarate. Reaction R02164 (GWK48_07220, GWK48_08980, sdhB, GWK48_08985, sdhC, GWK48_08990, GWK48_07210, GWK48_08995), as in step 6 of reaction sequence 2.
7. Fumarate <=> (S)-Malate. Reaction R01082 (GWK48_07230, GWK48_07225, GWK48_00955), as in step 5 of reaction sequence 2.
8. (S)-Malate <=> Oxaloacetate. Reaction R00342 (GWK48_06850), as in step 4 of reaction sequence 2.

[Reaction sequence 5]
1. D-Fructose 6-phosphate <=> D-arabino-Hex-3-ulose 6-phosphate. D-arabino-Hex-3-ulose 6-phosphate <=> D-Fructose 6-phosphate (R05339, EC 5.3.1.27). Catalysed by 6-phospho-3-hexuloisomerase: hxlB (GWK48_06310).
2. D-arabino-Hex-3-ulose 6-phosphate <=> D-Ribulose 5-phosphate. D-Ribulose 5-phosphate + Formaldehyde <=> D-arabino-Hex-3-ulose 6-phosphate (R05338, EC 4.1.2.43). Catalysed by 3-hexulose-6-phosphate synthase: GWK48_05945.
3. D-Ribulose 5-phosphate <=> D-Ribose 5-phosphate. D-Ribose 5-phosphate <=> D-Ribulose 5-phosphate (R01056, EC 5.3.1.6). Catalysed by ribose 5-phosphate isomerase A: rpiA (GWK48_05250).

[Reaction sequence 6 (genes listed for only part of it)]
1. Acetyl-CoA <=> Pyruvate. Reaction R01196 (GWK48_06690, GWK48_07320, GWK48_06695, GWK48_07325, GWK48_07880, GWK48_06685, GWK48_07315, GWK48_07890, GWK48_06680, GWK48_07895, GWK48_07980, GWK48_07975), as in step 1 of reaction sequence 2.
2. Pyruvate <=> Phosphoenolpyruvate. Reaction R00199 (ppsA, GWK48_06970), as in step 2 of reaction sequence 2.
3. Phosphoenolpyruvate <=> Oxaloacetate. Reaction R00345 (GWK48_08660), as in step 3 of reaction sequence 2.
4. Oxaloacetate <=> (S)-Malate. Reaction R00342 (GWK48_06850), as in step 4 of reaction sequence 2.
5. (S)-Malate <=> Fumarate. Reaction R01082 (GWK48_07230, GWK48_07225, GWK48_00955), as in step 5 of reaction sequence 2.
6. Fumarate <=> Succinate. Reaction R02164 (GWK48_07220, GWK48_08980, sdhB, GWK48_08985, sdhC, GWK48_08990, GWK48_07210, GWK48_08995), as in step 6 of reaction sequence 2.
7. Succinate <=> Succinyl-CoA. Reaction R00405 (sucD, GWK48_01550), as in step 7 of reaction sequence 2.
8. Succinyl-CoA <=> 2-Oxoglutarate. 2 Reduced ferredoxin + Succinyl-CoA + CO2 + 2 H+ <=> 2 Oxidized ferredoxin + 2-Oxoglutarate + CoA (R01197, EC 1.2.7.11, 1.2.7.3). Catalysed by 2-oxoglutarate/2-oxoacid ferredoxin oxidoreductase subunit alpha: GWK48_07980; 2-oxoglutarate/2-oxoacid ferredoxin oxidoreductase subunit beta: GWK48_07975.
9. 2-Oxoglutarate <=> Isocitrate. Isocitrate + NADP+ <=> 2-Oxoglutarate + CO2 + NADPH + H+ (R00267, EC 1.1.1.42). Catalysed by isocitrate dehydrogenase: GWK48_08850.
10. Isocitrate <=> cis-Aconitate. Isocitrate <=> cis-Aconitate + H2O (R01900, EC 4.2.1.3). Catalysed by aconitate hydratase: acnA.
11. cis-Aconitate <=> Citrate. Citrate <=> cis-Aconitate + H2O (R01325, EC 4.2.1.3). Catalysed by aconitate hydratase: acnA.
12. Citrate <=> (3S)-Citryl-CoA. Reaction R01322. No gene is listed for this step.
13. (3S)-Citryl-CoA <=> Oxaloacetate + Acetyl-CoA. Reaction R00354. No gene is listed for this step.

[Reaction sequence 7 (genes listed for only part of it)]
1. Oxaloacetate + Acetyl-CoA <=> Citrate. Citrate + CoA <=> Acetyl-CoA + H2O + Oxaloacetate (R00351, EC 2.3.3.1, 2.3.3.5). Catalysed by citrate synthase: GWK48_01215, GWK48_06550.
2. Citrate <=> cis-Aconitate. Reaction R01325 (acnA), as in step 11 of reaction sequence 6.
3. cis-Aconitate <=> Isocitrate. Reaction R01900 (acnA), as in step 10 of reaction sequence 6.
4. Isocitrate <=> Oxalosuccinate. Isocitrate + NADP+ <=> Oxalosuccinate + NADPH + H+ (R01899, EC 1.1.1.42). Catalysed by isocitrate dehydrogenase: GWK48_08850.
5. Oxalosuccinate <=> 2-Oxoglutarate. Oxalosuccinate <=> 2-Oxoglutarate + CO2 (R00268, EC 1.1.1.42). Catalysed by isocitrate dehydrogenase: GWK48_08850.
6. 2-Oxoglutarate <=> L-Glutamate. L-Glutamate + NADP+ + H2O <=> 2-Oxoglutarate + Ammonia + NADPH + H+ (R00248, EC 1.4.1.3). Catalysed by glutamate dehydrogenase (NAD(P)+): GWK48_04050.
7. L-Glutamate <=> L-threo-3-Methylaspartate. Reaction R00262. No gene is listed for this step.
8. L-threo-3-Methylaspartate <=> Mesaconate. Reaction R03696. No gene is listed for this step.
9. Mesaconate <=> 2-Methylfumaryl-CoA. Reaction R10904. No gene is listed for this step.
10. 2-Methylfumaryl-CoA <=> L-erythro-3-Methylmalyl-CoA. L-erythro-3-Methylmalyl-CoA <=> 2-Methylfumaryl-CoA + H2O (R05076, EC 4.2.1.148). Catalysed by 2-methylfumaryl-CoA hydratase: GWK48_10815.
11. L-erythro-3-Methylmalyl-CoA <=> Glyoxylate. Reaction R00934. No gene is listed for this step.
12. Glyoxylate + Acetyl-CoA <=> L-Malyl-CoA. Reaction R00473. No gene is listed for this step.
13. L-Malyl-CoA <=> (S)-Malate. Reaction R10612. No gene is listed for this step.
14. (S)-Malate <=> Oxaloacetate. Reaction R00342 (GWK48_06850), as in step 4 of reaction sequence 2.

[Reaction sequence 8 (genes listed for only part of it)]
1. Glycine <=> L-Serine. 5,10-Methylenetetrahydrofolate + Glycine + H2O <=> Tetrahydrofolate + L-Serine (R00945, EC 2.1.2.1). Catalysed by glycine hydroxymethyltransferase: GWK48_01845.
2. L-Serine <=> Hydroxypyruvate. Reaction R00588. No gene is listed for this step.
3. Hydroxypyruvate <=> D-Glycerate. D-Glycerate + NAD+ <=> Hydroxypyruvate + NADH + H+ (R01388, EC 1.1.1.26). Catalysed by glyoxylate reductase: GWK48_06435.
4. D-Glycerate <=> 2-Phospho-D-glycerate. D-Glycerate + ATP <=> 2-Phospho-D-glycerate + ADP (R08572, EC 2.7.1.165). Catalysed by glycerate 2-kinase: GWK48_03980.
5. 2-Phospho-D-glycerate <=> Phosphoenolpyruvate. 2-Phospho-D-glycerate <=> Phosphoenolpyruvate + H2O (R00658, EC 4.2.1.11). Catalysed by enolase 1/2/3: eno (GWK48_01955).
6. Phosphoenolpyruvate <=> Oxaloacetate. Reaction R00345 (GWK48_08660), as in step 3 of reaction sequence 2.
7. Oxaloacetate <=> (S)-Malate. Reaction R00342 (GWK48_06850), as in step 4 of reaction sequence 2.
8. (S)-Malate <=> L-Malyl-CoA. Reaction R01256. No gene is listed for this step.
9. L-Malyl-CoA <=> Glyoxylate. Reaction R00473. No gene is listed for this step.
10. Glyoxylate <=> Glycine. Reaction R00588. No gene is listed for this step.

[Reaction sequence 9]
1. D-Gluconic acid <=> 2-Dehydro-3-deoxy-D-gluconate. Reaction R01538 (GWK48_00490), as in step 1 of reaction sequence 3.
2. 2-Dehydro-3-deoxy-D-gluconate <=> 2-Dehydro-3-deoxy-6-phospho-D-gluconate. ATP + 2-Dehydro-3-deoxy-D-gluconate <=> ADP + 2-Dehydro-3-deoxy-6-phospho-D-gluconate (R01541, EC 2.7.1.178). Catalysed by 2-dehydro-3-deoxyglucono/galactono-kinase: GWK48_00440.
3. 2-Dehydro-3-deoxy-6-phospho-D-gluconate <=> D-Glyceraldehyde 3-phosphate + Pyruvate (R05605, EC 4.1.2.55). Catalysed by 2-dehydro-3-deoxy-phosphogluconate/2-dehydro-3-deoxy-6-phosphogalactonate aldolase: GWK48_00445.
4. D-Glyceraldehyde 3-phosphate <=> 3-Phospho-D-glyceroyl phosphate. D-Glyceraldehyde 3-phosphate + Orthophosphate + NAD+ <=> 3-Phospho-D-glyceroyl phosphate + NADH + H+ (R01061, EC 1.2.1.59). Catalysed by glyceraldehyde-3-phosphate dehydrogenase (NAD(P)+) (phosphorylating): GWK48_01855. Alternatively: D-Glyceraldehyde 3-phosphate + Orthophosphate + NADP+ <=> 3-Phospho-D-glyceroyl phosphate + NADPH + H+ (R01063, EC 1.2.1.59). Catalysed by glyceraldehyde-3-phosphate dehydrogenase (NAD(P)+) (phosphorylating): GWK48_01855.
5. 3-Phospho-D-glyceroyl phosphate <=> 3-Phospho-D-glycerate. ATP + 3-Phospho-D-glycerate <=> ADP + 3-Phospho-D-glyceroyl phosphate (R01512, EC 2.7.2.3). Catalysed by phosphoglycerate kinase: GWK48_01860.

[Reaction sequence 10 (genes listed for only part of it)]
1. D-Fructose 6-phosphate + D-Glyceraldehyde 3-phosphate <=> D-Erythrose 4-phosphate + D-Xylulose 5-phosphate (R01067, EC 2.2.1.1). Catalysed by transketolase: GWK48_02845, GWK48_02850.
2. D-Erythrose 4-phosphate + D-Fructose 6-phosphate <=> Sedoheptulose 7-phosphate + D-Glyceraldehyde 3-phosphate. Reaction R08575. No gene is listed for this step.
3. Sedoheptulose 7-phosphate + D-Glyceraldehyde 3-phosphate <=> D-Ribose 5-phosphate + D-Xylulose 5-phosphate (R01641, EC 2.2.1.1). Catalysed by transketolase: GWK48_02845, GWK48_02850.
4. D-Xylulose 5-phosphate <=> D-Ribulose 5-phosphate. Reaction R01529. No gene is listed for this step.
5. D-Ribulose 5-phosphate <=> D-Ribose 5-phosphate. Reaction R01056 (rpiA), as in step 3 of reaction sequence 5.

[Further reactions]
- (2S)-Ethylmalonyl-CoA <=> (2R)-Ethylmalonyl-CoA (R09979, EC 5.1.99.1). Catalysed by methylmalonyl-CoA/ethylmalonyl-CoA epimerase: mce.
- D-Glyceraldehyde 3-phosphate <=> Glycerone phosphate (R01015, EC 5.3.1.1). Catalysed by triosephosphate isomerase (TIM): tpiA (GWK48_00830).
- D-Glyceraldehyde 3-phosphate + Glycerone phosphate <=> D-Fructose 1,6-bisphosphate. D-Fructose 1,6-bisphosphate <=> Glycerone phosphate + D-Glyceraldehyde 3-phosphate (R01068, EC 4.1.2.13). Catalysed by fructose 1,6-bisphosphate aldolase/phosphatase: GWK48_05370; fructose-bisphosphate aldolase, class I: GWK48_06330.
- D-Fructose 1,6-bisphosphate <=> D-Fructose 6-phosphate. D-Fructose 1,6-bisphosphate + H2O <=> D-Fructose 6-phosphate + Orthophosphate (R00762, EC 3.1.3.11). Catalysed by fructose 1,6-bisphosphate aldolase/phosphatase: GWK48_05370.

The pathway described above: Microbial metabolism in diverse environments - Metallosphaera tengchongensis
KEGG pathway mten01120
Class: Pathway map
